One subsystem of Result_Arabidopsis_CoreModel (ankueken/SCC), a genome-scale metabolic model of Arabidopsis thaliana: 6 reactions and 9 genes.

- Threonine -> Ammonia + 2-Oxobutanoate in the chloroplast. Thr dehydratase (EC 4.3.1.19), encoded by 4*(OMR1).
- 2-Oxobutanoate + 2-(alpha-Hydroxyethyl)thiamine diphosphate -> ThPP, Thiamine pyrophosphate + 2-Aceto-2-hydroxybutanoate in the chloroplast. AL synthase (EC 2.2.1.6), encoded by 2*(CSR1).
- 2-Aceto-2-hydroxybutanoate <-> (R)-3-Hydroxy-3-methyl-2-oxopentanoate in the chloroplast. Ketol-acid reductoisomerase (EC 1.1.1.86), encoded by AT3G58610.
- H+, proton + NADPH + (R)-3-Hydroxy-3-methyl-2-oxopentanoate -> NADP+ + 2,3-Dihydroxy-3-methylpentanoate in the chloroplast. Ketol-acid reductoisomerase (EC 1.1.1.86), encoded by AT3G58610.
- 2,3-Dihydroxy-3-methylpentanoate -> H2O, water + 3-Methyl-2-oxopentanoate in the chloroplast. DH-acid dehydratase (EC 4.2.1.9), encoded by AT3G23940.
- Glutamate + 3-Methyl-2-oxopentanoate <-> alpha-Ketoglutarate, 2-Oxoglutarate + Isoleucine in the chloroplast. B.-chain-aa transaminase (EC 2.6.1.42), encoded by BCAT3 or BCAT-2 or ATBCAT-5.

Genes: 4*, OMR1, 2*, CSR1, AT3G58610, AT3G23940, BCAT3, BCAT-2, ATBCAT-5

Subsystem: isoleucine synthesis